Path2Models BMID000000141213: Citrate cycle (TCA cycle)
Organism: Mycoplasma pneumoniae 309
14 reactions and 7 genes.
The model assigns no subsystems; reactions are grouped by the KEGG pathway of their KEGG reaction, so a group may be only a fragment of its pathway. Arrows are two-way because the pipeline did not curate directions.

- H(+) + oxalatosuccinate(3-) <=> CO(2) + 2-oxoglutarate in the intracellular. oxalosuccinate carboxy-lyase (2-oxoglutarate-forming) (EC 1.1.1.41, 1.1.1.42, 4.1.1.-), no gene assigned.
- 2 H(+) + CO(2) + 2 reduced ferredoxin + succinyl-CoA(5-) <=> CoA + 2 oxidized ferredoxin + 2-oxoglutarate in the intracellular. 2-oxoglutarate:ferredoxin oxidoreductase (decarboxylating) (EC 1.2.7.3), encoded by MPNA3900.
- 2 H(+) + 2-oxoglutarate + Thiamine diphosphate <=> CO(2) + 3-Carboxy-1-hydroxypropyl-ThPP in the intracellular. R00621 (EC 1.2.4.2), encoded by MPNA3900.
- [Dihydrolipoyllysine-residue succinyltransferase] S-succinyldihydrolipoyllysine + Thiamine diphosphate <=> 3-Carboxy-1-hydroxypropyl-ThPP + Enzyme N6-(lipoyl)lysine in the intracellular. R03316 (EC 1.2.4.2), encoded by MPNA3900.
- H(+) + [Dihydrolipoyllysine-residue acetyltransferase] S-acetyldihydrolipoyllysine + Thiamine diphosphate <=> 2-Hydroxyethyl-ThPP + Enzyme N6-(lipoyl)lysine in the intracellular. R03270 (EC 1.2.4.1), encoded by MPNA3920 or MPNA3930 or MPNA3900 or MPNA3910.
- H(+) + H(+) + pyruvate + Thiamine diphosphate <=> CO(2) + 2-Hydroxyethyl-ThPP in the intracellular. pyruvate:thiamin diphosphate acetaldehydetransferase (decarboxylating) (EC 1.2.4.1, 2.2.1.6, 4.1.1.1), encoded by MPNA3920 or MPNA3930 or MPNA3900 or MPNA3910 or MetaCyc_GJU8_423_MONOMER or MetaCyc_GJU8_424_MONOMER.
- H(+) + CO(2) + reduced ferredoxin + acetyl-CoA(4-) <=> CoA + oxidized ferredoxin + pyruvate in the intracellular. pyruvate:ferredoxin 2-oxidoreductase (CoA-acetylating) (EC 1.2.7.-, 1.2.7.1), encoded by MPNA3900 or MPNA3910 or MPNA3920 or MPNA3930.
- H(+) + NADH(2-) + Enzyme N6-(lipoyl)lysine <=> dihydrolipoylprotein + NAD(+) in the intracellular. enzyme N6-(dihydrolipoyl)lysine:NAD+ oxidoreductase (EC 1.8.1.4), encoded by MPNA3900 or MPNA3910 or MPNA3920 or MPNA3930.
- dihydrolipoylprotein + acetyl-CoA(4-) <=> CoA + [Dihydrolipoyllysine-residue acetyltransferase] S-acetyldihydrolipoyllysine in the intracellular. acetyl-CoA:enzyme N6-(dihydrolipoyl)lysine S-acetyltransferase (EC 2.3.1.12), encoded by MPNA3910 or MPNA3900 or MPNA3920 or MPNA3930.
- dihydrolipoylprotein + succinyl-CoA(5-) <=> CoA + [Dihydrolipoyllysine-residue succinyltransferase] S-succinyldihydrolipoyllysine in the intracellular. succinyl-CoA:enzyme N6-(dihydrolipoyl)lysine S-succinyltransferase (EC 2.3.1.61), encoded by MPNA3900.
- H(+) + NADH(2-) + oxaloacetate <=> NAD(+) + (S)-malate in the intracellular. (S)-malate:NAD+ oxidoreductase (EC 1.1.1.299, 1.1.1.37, 1.1.1.38), encoded by MetaCyc_GJU8_736_MONOMER.
- H2O + fumarate(2-) <=> (S)-malate in the intracellular. (S)-malate hydro-lyase (fumarate-forming) (EC 4.2.1.2), no gene assigned.
- H2O + cis-aconitate(3-) <=> citrate in the intracellular. citrate hydro-lyase (cis-aconitate-forming) (EC 4.2.1.3, 4.2.1.4), no gene assigned.
- H2O + acetyl-CoA(4-) + oxaloacetate <=> H(+) + CoA + citrate in the intracellular. acetyl-CoA:oxaloacetate C-acetyltransferase (thioester-hydrolysing) (EC 2.3.3.1, 2.3.3.3, 4.1.3.7), no gene assigned.